GCA_003315195.1 (dienerlab/2026_strain_course): adenosine ribonucleotides de novo biosynthesis
Organism: an organism or community that the file does not name
5 reactions and 3 genes.

1. ATP:AMP phosphotransferase, EC 2.7.4.3
   H+ + ATP + AMP <=> 2 ADP  (cytosol)
   Genes: QNRV01000006_1_79

2. IMP:L-aspartate ligase (GDP-forming), EC 6.3.4.4
   GTP + L-Aspartate + IMP => Phosphate + 2 H+ + GDP + Adenylosuccinate  (cytosol)
   Genes: QNRV01000004_1_80

3. N6-(1,2-dicarboxyethyl)AMP AMP-lyase (fumarate-forming), EC 4.3.2.2
   Adenylosuccinate <=> AMP + Fumarate  (cytosol)
   Genes: QNRV01000021_1_20

4. 1-(5'-Phosphoribosyl)-5-amino-4-(N-succinocarboxamide)-imidazole AMP-lyase, EC 4.3.2.2
   SAICAR <=> H+ + Fumarate + AICAR  (cytosol)
   Genes: QNRV01000021_1_20

5. ATP:dAMP phosphotransferase, EC 2.7.4.3
   H+ + ATP + dAMP <=> ADP + dADP  (cytosol)
   Genes: QNRV01000006_1_79

Genes: QNRV01000006_1_79, QNRV01000021_1_20, QNRV01000004_1_80